AGORA2 Escherichia coli KTE188: Cell wall biosynthesis
Organism: Escherichia coli KTE188
40 reactions and 39 genes.

reaction | equation | compartment | EC | gene rule | PMID
CDPEAS: R07384 | CMP + 2 proton + Plasmenylethanolamine <-> 1-Alkenyl-2-acylglycerol + CDP-ethanolamine(1-) | cytosol | - | A13M_RS22085 or WP_000964134.1 | -
ETHAAL: Ethanolamine ammonia-lyase | Ethanolamine -> Acetaldehyde + Ammonium | cytosol | 4.3.1.7 | A13M_RS09725 or (WP_000372364.1 or A13M_RS09730) or (A13M_RS16545 or WP_000423742.1) | -
ETHAP: Ethanolamine phosphorylase | Ethanolamine + hydrogenphosphate -> (2-Aminoethyl)phosphonate + Hydrogen peroxide | cytosol | 4.99.1.- | A13M_RS04815 | -
G1PACT: glucosamine-1-phosphate N-acetyltransferase | Acetyl-CoA + D-Glucosamine 1-phosphate -> N-Acetyl-D-glucosamine 1-phosphate + Coenzyme A + proton | cytosol | 2.3.1.157 | 1181734.3.4583_5_4.peg | -
GLNSP1: glutamine synthetase (uaaAgld) | ATP + Ammonium + Undecaprenyl-diphospho-N-acetylmuramoyl-(N-acetylglucosamine)-L-alanyl-D-glutamyl-L-lysyl-D-alanyl-D-alanine -> ADP + proton + hydrogenphosphate + Undecaprenyl-diphospho-N-acetylmuramoyl-(N-acetylglucosamine)-L-alanyl-D-glutaminyl-L-lysyl-D-alanyl-D-alanine | cytosol | 6.3.1.2 | A13M_RS01600 | -
HBCD: 3-hydroxybutyryl-CoA dehydrogenase | 3-hydroxyadipyl-CoA + Nicotinamide adenine dinucleotide -> 2 proton + Nicotinamide adenine dinucleotide - reduced + 3-Oxoadipyl-CoA | cytosol | 1.1.1.157 | - | -
HDG3PACT: Hexadecanoyl(palmitoyl)-glycerol-3-phosphate O-acyltransferase | Glycerol 3-phosphate + fa6coa,Iso-C16:0 CoA Isohexadecanoyl-CoA <-> 1-hexadecanoyl-sn-glycerol 3-phosphate + Coenzyme A | cytosol | - | (A13M_RS00705 or WP_001272796.1) or (A13M_RS16750 and A13M_RS06285) | -
PGAMT: phosphoglucosamine mutase | D-Glucosamine 1-phosphate <-> D-Glucosamine 6-phosphate | cytosol | 5.4.2.10 | 1181734.3.3831_3.peg | -
SGAT: Stearoyl-glycerol-3-phosphate O-acyltransferase | Glycerol 3-phosphate + Stearoyl-CoA (n-C18:0CoA) -> 1-octadecanoyl-sn-glycerol 3-phosphate + Coenzyme A | cytosol | - | (A13M_RS00705 or WP_001272796.1) or (A13M_RS16750 and A13M_RS06285) | -
TDG3PACT: Tetradecanoyl-CoA(myristoyl)-glycerol-3-phosphate O-acyltransferase | Glycerol 3-phosphate + Tetradecanoyl-CoA (n-C14:0CoA) <-> 1-tetradecanoyl-sn-glycerol 3-phosphate + Coenzyme A | cytosol | - | (A13M_RS00705 or WP_001272796.1) or (A13M_RS06285 and A13M_RS16750) | -
TDPAGTA: dTDP-4-amino-4,6-dideoxy-D-glucose transaminase | dTDP-4-dehydro-6-deoxy-alpha-D-glucose(2-) + L-glutamate -> 2-Oxoglutarate + dTDP-4-amino-4,6-dideoxy-D-galactose | cytosol | 2.6.1.59 | A13M_RS02085 | -
TDPADGAT: dTDP-4-amino-4,6-dideoxy-D-glucose acetyltransferase | Acetyl-CoA + dTDP-4-amino-4,6-dideoxy-D-galactose -> Coenzyme A + dTDP-4-acetamido-4,6-dideoxy-D-galactose + proton | cytosol | 2.3.1.210 | A13M_RS02090 | -
TDPDRE: DTDP-4-Dehydrorhamnose 3, 5-Epimerase | dTDP-4-dehydro-6-deoxy-alpha-D-glucose(2-) -> dTDP-4-dehydro-6-deoxy-L-mannose(2-) | cytosol | 5.1.3.13 | A13M_RS11820 or WP_001100810.1 | -
TECA5S140: myristoyl-lipoteichoic acid synthesis (n=24), linked, N-acetylglucosamine substituted | Myristoyllipoteichoic acid (n=24), linked, unsubstituted + 24 UDP-N-acetyl-alpha-D-glucosamine(2-) <-> 24 proton + Myristoyllipoteichoic acid (n=24), linked, N-acetyl-D-glucosamine + 24 UDP | cytosol | 2.7.8.- | A13M_RS02120 | -
TECA5S160: palmitoyl-lipoteichoic acid synthesis (n=24), linked, N-acetylglucosamine substituted | Palmitoyllipoteichoic acid (n=24), linked, unsubstituted + 24 UDP-N-acetyl-alpha-D-glucosamine(2-) <-> 24 proton + Palmitoyllipoteichoic acid (n=24), linked, N-acetyl-D-glucosamine + 24 UDP | cytosol | 2.7.8.- | A13M_RS02120 | -
TECA5S180: stearoyl-lipoteichoic acid synthesis (n=24), linked, N-acetylglucosamine substituted | Stearoyllipoteichoic acid (n=24), linked, unsubstituted + 24 UDP-N-acetyl-alpha-D-glucosamine(2-) <-> 24 proton + Stearoyllipoteichoic acid (n=24), linked, N-acetyl-D-glucosamine + 24 UDP | cytosol | 2.7.8.- | A13M_RS02120 | -
TECA5SAI15: anteisopentadecanoyl-lipoteichoic acid synthesis (n=24), linked, N-acetylglucosamine substituted | Anteisopentadecanoyllipoteichoic acid (n=24), linked, unsubstituted + 24 UDP-N-acetyl-alpha-D-glucosamine(2-) <-> Anteisopentadecanoyllipoteichoic acid (n=24), linked, N-acetyl-D-glucosamine + 24 proton + 24 UDP | cytosol | 2.7.8.- | A13M_RS02120 | -
TECA5SAI17: anteisoheptadecanoyl-lipoteichoic acid synthesis (n=24), linked, N-acetylglucosamine substituted | Anteisoheptadecanoyllipoteichoic acid (n=24), linked, unsubstituted + 24 UDP-N-acetyl-alpha-D-glucosamine(2-) <-> Anteisoheptadecanoyllipoteichoic acid (n=24), linked, N-acetyl-D-glucosamine + 24 proton + 24 UDP | cytosol | 2.7.8.- | A13M_RS02120 | -
TECA5SI14: isotetradecanoyl-lipoteichoic acid synthesis (n=24), linked, N-acetylglucosamine substituted | Isotetradecanoyllipoteichoic acid (n=24), linked, unsubstituted + 24 UDP-N-acetyl-alpha-D-glucosamine(2-) <-> 24 proton + Isotetradecanoyllipoteichoic acid (n=24), linked, N-acetyl-D-glucosamine + 24 UDP | cytosol | 2.7.8.- | A13M_RS02120 | -
TECA5SI15: isopentadecanoyl-lipoteichoic acid synthesis (n=24), linked, N-acetylglucosamine substituted | Isopentadecanoyllipoteichoic acid (n=24), linked, unsubstituted + 24 UDP-N-acetyl-alpha-D-glucosamine(2-) <-> 24 proton + Isopentadecanoyllipoteichoic acid (n=24), linked, N-acetyl-D-glucosamine + 24 UDP | cytosol | 2.7.8.- | A13M_RS02120 | -
TECA5SI16: isohexadecanoyl-lipoteichoic acid synthesis (n=24), linked, N-acetylglucosamine substituted | Isohexadecanoyllipoteichoic acid (n=24), linked, unsubstituted + 24 UDP-N-acetyl-alpha-D-glucosamine(2-) <-> 24 proton + Isohexadecanoyllipoteichoic acid (n=24), linked, N-acetyl-D-glucosamine + 24 UDP | cytosol | 2.7.8.- | A13M_RS02120 | -
TECA5SI17: isoheptadecanoyl-lipoteichoic acid synthesis (n=24), linked, N-acetylglucosamine substituted | Isoheptadecanoyllipoteichoic acid (n=24), linked, unsubstituted + 24 UDP-N-acetyl-alpha-D-glucosamine(2-) <-> 24 proton + Isoheptadecanoyllipoteichoic acid (n=24), linked, N-acetyl-D-glucosamine + 24 UDP | cytosol | 2.7.8.- | A13M_RS02120 | -
TEICH45: teichuronic acid n=45 unlinked GalNAc-GlcA repeated | 45 UDP-N-acetyl-D-galactosamine(2-) + 45 UDP-D-glucuronate <-> 45 proton + teichuronic acid (GlcA + GalNac, 45 repeating unit) + 45 UDP + 45 UMP | cytosol | - | unknown genes and A13M_RS11825 and unknown gene | -
UAPGR: UDP-N-acetylenolpyruvoylglucosamine reductase | proton + Nicotinamide adenine dinucleotide phosphate - reduced + UDP-N-acetyl-3-O-(1-carboxyvinyl)-D-glucosamine -> Nicotinamide adenine dinucleotide phosphate + UDP-N-acetylmuramate | cytosol | 1.1.1.158 | WP_001016654.1 or A13M_RS01075 | -
UAMAS: UDP-N-acetylmuramoyl-L-alanine synthetase | L-alanine + ATP + UDP-N-acetylmuramate -> ADP + proton + hydrogenphosphate + UDP-N-acetylmuramoyl-L-alanine | cytosol | 6.3.2.8 | A13M_RS22065 or (WP_000919226.1 or WP_001534030.1) | -
UAMAGS: UDP-N-acetylmuramoyl-L-alanyl-D-glutamate synthetase | ATP + D-Glutamate + UDP-N-acetylmuramoyl-L-alanine -> ADP + proton + hydrogenphosphate + UDP-N-acetylmuramoyl-L-alanyl-D-glutamate | cytosol | 6.3.2.9 | A13M_RS22080 | -
AMAGLL: UDP-N-acetylmuramoyl-L-alanyl-D-glutamate:L-lysine ligase | ATP + L-lysine + UDP-N-acetylmuramoyl-L-alanyl-D-glutamate <-> ADP + proton + hydrogenphosphate + UDP-N-acetylmuramoyl-L-alanyl-alpha-D-glutamyl-L-lysine | cytosol | - | A13M_RS07685 or WP_000192752.1 | -
UAAGDS: UDP-N-acetylmuramoyl-L-alanyl-D-glutamyl-meso-2,6-diaminopimelate synthetase | meso-2,6-Diaminoheptanedioate + ATP + UDP-N-acetylmuramoyl-L-alanyl-D-glutamate -> ADP + proton + hydrogenphosphate + UDP-N-acetylmuramoyl-L-alanyl-D-gamma-glutamyl-meso-2,6-diaminopimelate | cytosol | 6.3.2.13 | A13M_RS22095 | -
UGMDDS: UDP-N-acetylmuramoyl-L-alanyl-D-glutamyl-meso-2,6-diaminopimeloyl-D-alanyl-D-alanine synthetase | D-Alanyl-D-alanine + ATP + UDP-N-acetylmuramoyl-L-alanyl-D-gamma-glutamyl-meso-2,6-diaminopimelate -> ADP + proton + hydrogenphosphate + UDP-N-acetylmuramoyl-L-alanyl-D-glutamyl-meso-2,6-diaminopimeloyl-D-alanyl-D-alanine | cytosol | 6.3.2.15 | - | -
PAPPT3: phospho-N-acetylmuramoyl-pentapeptide-transferase (meso-2,6-diaminopimelate) | Undecaprenyl phosphate + UDP-N-acetylmuramoyl-L-alanyl-D-glutamyl-meso-2,6-diaminopimeloyl-D-alanyl-D-alanine -> Undecaprenyl-diphospho-N-acetylmuramoyl-L-alanyl-D-glutamyl-meso-2,6-diaminopimeloyl-D-alanyl-D-alanine + UMP | cytosol | 2.7.8.13 | A13M_RS22085 or WP_000964134.1 | -
UAGPT3: UDP-N-acetylglucosamine-N-acetylmuramyl-(pentapeptide)pyrophosphoryl-undecaprenol N-acetylglucosamine transferase | UDP-N-acetyl-alpha-D-glucosamine(2-) + Undecaprenyl-diphospho-N-acetylmuramoyl-L-alanyl-D-glutamyl-meso-2,6-diaminopimeloyl-D-alanyl-D-alanine -> proton + Undecaprenyl-diphospho-N-acetylmuramoyl-(N-acetylglucosamine)-L-ala-D-glu-meso-2,6-diaminopimeloyl-D-ala-D-ala + UDP | cytosol | 2.4.1.227 | A13M_RS22070 or WP_000016564.1 | -
GLNSP3: glutamine synthetase (uaagmda) | ATP + Ammonium + Undecaprenyl-diphospho-N-acetylmuramoyl-(N-acetylglucosamine)-L-ala-D-glu-meso-2,6-diaminopimeloyl-D-ala-D-ala -> ADP + proton + hydrogenphosphate + Undecaprenyl-diphospho-N-acetylmuramoyl-(N-acetylglucosamine)-L-alanyl-D-glutaminyl-meso-2,6-diaminopimeloyl-D-alanyl-D-alanine | cytosol | 6.3.1.2 | A13M_RS01600 | -
PEPGLY: Peptidoglycan subunit synthesis | Peptidoglycan polymer (n-1 subunits) + proton + Undecaprenyl-diphospho-N-acetylmuramoyl-(N-acetylglucosamine)-L-ala-D-glu-meso-2,6-diaminopimeloyl-D-ala-D-ala -> Peptidoglycan polymer (n subunits) + Carbon dioxide + Undecaprenyl diphosphate | cytosol | - | A13M_RS21755 or A13M_RS04705 | -
UDCPDP: undecaprenyl-diphosphatase | Water + Undecaprenyl diphosphate -> proton + hydrogenphosphate + Undecaprenyl phosphate | cytosol | 3.6.1.27 | WP_001305111.1 or A13M_RS06295 or WP_000892317.1 | -
ACGAMT: UDP-N-acetylglucosamine:undecaprenylphosphate N-acetylglucosamine -1-phosphate transferase | UDP-N-acetyl-alpha-D-glucosamine(2-) + Undecaprenyl phosphate -> UMP + Undecaprenyl diphospho N-acetyl-glucosamine | cytosol | 2.7.8.33 | A13M_RS02120 | -
PAPPT2: phospho-N-acetylmuramoyl-pentapeptide-transferase (gamma-glutamate) | UDP-N-acetylmuramoyl-L-alanyl-gamma-D-glutamyl-L-lysyl-D-alanyl-D-alanine + Undecaprenyl phosphate -> Undecaprenyl-diphospho-N-acetylmuramoyl-L-alanyl-gamma-D-glutamyl-L-lysyl-D-alanyl-D-alanine + UMP | cytosol | 2.7.8.13 | WP_000964134.1 or A13M_RS22085 | -
UAGPT2: UDP-N-acetylglucosamine-N-acetylmuramyl-(pentapeptide)pyrophosphoryl-undecaprenol N-acetylglucosamine transferase | Undecaprenyl-diphospho-N-acetylmuramoyl-L-alanyl-gamma-D-glutamyl-L-lysyl-D-alanyl-D-alanine + UDP-N-acetyl-alpha-D-glucosamine(2-) -> proton + Undecaprenyl-diphospho-N-acetylmuramoyl-(N-acetylglucosamine)-L-alanyl-gamma-D-glutamyl-L-lysyl-D-alanyl-D-alanine + UDP | cytosol | 2.4.1.227 | WP_000016564.1 or A13M_RS22070 | -
GLNSP2: glutamine synthetase (uaaGgla) | ATP + Ammonium + Undecaprenyl-diphospho-N-acetylmuramoyl-(N-acetylglucosamine)-L-alanyl-gamma-D-glutamyl-L-lysyl-D-alanyl-D-alanine -> ADP + proton + hydrogenphosphate + Undecaprenyl-diphospho-N-acetylmuramoyl-(N-acetylglucosamine)-L-alanyl-D-isoglutaminyl-L-lysyl-D-alanyl-D-alanine | cytosol | 6.3.1.2 | A13M_RS01600 | -
UDCPDPS: Undecaprenyl diphosphate synthase | Farnesyl diphosphate + 8 Isopentenyl diphosphate -> 8 Diphosphate + Undecaprenyl diphosphate | cytosol | 2.5.1.31 | A13M_RS21640 | -
URFGTT | 2-Octaprenyl-6-methoxy-1,4-benzoquinone + S-Adenosyl-L-methionine -> 2-Octaprenyl-3-methyl-6-methoxy-1,4-benzoquinone + S-Adenosyl-L-homocysteine + proton | cytosol | 2.1.1.- | 1181734.3.4698_13.peg | -